Pyrimidine metabolism in an organism or community that the file does not name
Subsystem of PS_utrecht_gapfilled_RCH2-larabinose (NJPBioInfoProjects/bf768_final_project_psimiae_database), a genome-scale metabolic model of an organism or community that the file does not name. It holds 20 reactions.
The model file names no subsystems; reactions are grouped by the subsystem or pathway that their identifiers have in BiGG, VMH, KEGG or MetaCyc, so a group may be only a fragment of its pathway.

1. Carbamoyl-phosphate:L-aspartate carbamoyltransferase, EC 2.1.3.2
   L-Aspartate + Carbamoylphosphate -> H+ + N-Carbamoyl-L-aspartate + Phosphate  (cytosol)

2. (S)-Dihydroorotate amidohydrolase, EC 3.5.2.3
   N-Carbamoyl-L-aspartate + H+ -> S-Dihydroorotate + H2O  (cytosol)

3. Fumarate dependent DHORD, EC 1.3.98.1
   S-Dihydroorotate + Fumarate -> Succinate + Orotate  (cytosol)

4. Orotidine-5'-phosphate:diphosphate phospho-alpha-D-ribosyl-transferase, EC 2.4.2.10
   PRPP + Orotate -> PPi + Orotidylic acid + H+  (cytosol)

5. orotidine-5'-phosphate carboxy-lyase (UMP-forming), EC 4.1.1.23
   H+ + Orotidylic acid -> CO2 + UMP  (cytosol)

6. UDP-glucose glucophosphohydrolase, EC 3.6.1.9, 3.6.1.45, 3.6.1.8
   2 H+ + Glucose-1-phosphate + UMP -> UDP-glucose + H2O  (cytosol)

7. UMP:diphosphate phospho-alpha-D-ribosyltransferase, EC 2.4.2.9
   UMP + PPi + H+ -> Uracil + PRPP  (cytosol)

8. deoxyuridine:orthophosphate 2-deoxy-D-ribosyltransferase, EC 2.4.2.4, 2.4.2.23, 2.4.2.1, 2.4.2.3
   Uracil + deoxyribose-1-phosphate -> Phosphate + Deoxyuridine  (cytosol)

9. ATP:deoxyuridine 5'-phosphotransferase, EC 2.7.1.21
   ATP + Deoxyuridine -> H+ + ADP + dUMP  (cytosol)

10. 5,10-methylenetetrahydrofolate,NADPH:dUMP C-methyltransferase, EC 2.1.1.148
   FADH2 + 5-10-Methylenetetrahydrofolate + dUMP -> dTMP + H+ + FAD + Tetrahydrofolate  (cytosol)

11. ATP:dTMP phosphotransferase, EC 2.7.4.9, 2.7.4.12, 2.7.4.13
   dTMP + ATP + H+ -> dTDP + ADP  (cytosol)

12. ATP:dTDP phosphotransferase, EC 2.7.4.6
   ATP + dTDP -> TTP + ADP  (cytosol)

13. ATP:UMP phosphotransferase, EC 2.7.4.22, 2.7.4.4, 2.7.4.14
   H+ + ATP + UMP -> ADP + UDP  (cytosol)

14. (S)-dihydroorotate:NAD+ oxidoreductase, EC 1.3.3.2, 1.3.1.14
   NAD + S-Dihydroorotate -> NADH + H+ + Orotate  (cytosol)

15. ATP:CMP phosphotransferase, EC 2.7.4.25, 2.7.4.14
   H+ + ATP + CMP -> CDP + ADP  (cytosol)

16. ATP:CDP phosphotransferase, EC 2.7.4.6
   ATP + CDP -> CTP + ADP  (cytosol)

17. 2'-Deoxycytidine diphosphate:oxidized-thioredoxin 2'-oxidoreductase, EC 1.17.4.1
   CDP + trdrd -> trdox + dCDP + H2O  (cytosol)

18. ATP:dCDP phosphotransferase, EC 2.7.4.6
   ATP + dCDP -> dCTP + ADP  (cytosol)

19. ATP:UDP phosphotransferase, EC 2.7.4.6
   UDP + ATP -> ADP + UTP  (cytosol)

20. UTP:ammonia ligase(ADP-forming), EC 6.3.4.2
   ATP + NH3 + UTP -> 2 H+ + ADP + Phosphate + CTP  (cytosol)